Sulfur metabolism in Streptococcus pyogenes M1 476
Subsystem of 1207470.4 (emmamglass/Bacterial_Pathogens_GENRE_Database), a genome-scale metabolic model of Streptococcus pyogenes M1 476. It holds 3 reactions and 4 genes.
The model file names no subsystems; reactions are grouped by the subsystem or pathway that their identifiers have in BiGG, VMH, KEGG or MetaCyc, so a group may be only a fragment of its pathway.
Identifiers like frx:F7310_00590 are KEGG genes, often of other species, which seem to stand in for this genome's matching genes.

reaction | equation | compartment | EC | gene rule | PMID
thiosulfate:cyanide sulfurtranserase | HCN + H2S2O3 <-> Thiocyanate + H+ + Sulfite | cytosol | 2.8.1.1 | frx:F7310_00590 | -
alkanesulfonate, reduced-FMN:oxygen oxidoreductase | Alkanesulfonate + O2 + FMNH2 <-> H2O + FMN + Sulfite + RCHO | cytosol | 1.14.14.5 | pam:PANA_1376 | -
3'-Phospho-5'-Adenylyl Sulfate 3'-Phosphohydrolase | 3-phosphoadenylylsulfate + H2O -> APS + Phosphate | cytosol | 3.1.3.7 | spy:SPy_0720 or roc:HF520_08895 | -